Transport, periplasmatic in Parabacteroides distasonis CL03T12C09 (part 3 of 3)
Subsystem of AGORA2 Parabacteroides distasonis CL03T12C09, a genome-scale metabolic model of Parabacteroides distasonis CL03T12C09, version 2.01. It holds 570 reactions.
Reactions are grouped by the subsystem they have in other AGORA2 strains.

- Metronidazole [extracellular] <=> Metronidazole [periplasm]. Metronidazole diffusion extracellular to periplasm, no gene assigned.
- Sodium [extracellular] <=> Sodium [periplasm]. Sodium diffusion extracellular to periplasm, no gene assigned.
- H+ [periplasm] + Sodium [cytoplasm] <=> H+ [cytoplasm] + Sodium [periplasm]. Sodium Proton Antiporter (H:Na Is 1:1), periplasmatic, no gene assigned.
- Nitrosochloramphenicol [extracellular] <=> Nitrosochloramphenicol [periplasm]. Nitrosochloramphenicol diffusion extracellular to periplasm, no gene assigned.
- Nitrosochloramphenicol [periplasm] <=> Nitrosochloramphenicol [cytoplasm]. Nitrosochloramphenicol transport, reversible, hypothetical reaction, periplasmatic, no gene assigned.
- Ammonium [periplasm] <=> Ammonium [cytoplasm]. Transport of Ammonium ion, periplasmatic, no gene assigned.
- Ammonium [extracellular] <=> Ammonium [periplasm]. Ammonium diffusion extracellular to periplasm, no gene assigned.
- Nitrite [extracellular] <=> Nitrite [periplasm]. Nitrite diffusion extracellular to periplasm, no gene assigned.
- Nitrate [extracellular] <=> Nitrate [periplasm]. Nitrate diffusion extracellular to periplasm, no gene assigned.
- Nisoldipine (M5) Glucuronide [extracellular] <=> Nisoldipine (M5) Glucuronide [periplasm]. Nisoldipine (M5) Glucuronide diffusion extracellular to periplasm, no gene assigned.
- Nisoldipine (M5) [extracellular] <=> Nisoldipine (M5) [periplasm]. Nisoldipine (M5) diffusion extracellular to periplasm, no gene assigned.
- Norverapamil Glucuronide [extracellular] <=> Norverapamil Glucuronide [periplasm]. Norverapamil Glucuronide diffusion extracellular to periplasm, no gene assigned.
- Norverapamil [extracellular] <=> Norverapamil [periplasm]. Norverapamil diffusion extracellular to periplasm, no gene assigned.
- Nitrazepam, Benzalin, Neozepam [extracellular] <=> Nitrazepam, Benzalin, Neozepam [periplasm]. Nitrazepam, Benzalin, Neozepam diffusion extracellular to periplasm, no gene assigned.
- Nitrazepam, Benzalin, Neozepam [periplasm] <=> Nitrazepam, Benzalin, Neozepam [cytoplasm]. Nitrazepam transport, reversible, hypothetical reaction, periplasmatic, no gene assigned.
- N-Hydroxylated Phenacetin Glucuronide [extracellular] <=> N-Hydroxylated Phenacetin Glucuronide [periplasm]. N-Hydroxylated Phenacetin Glucuronide diffusion extracellular to periplasm, no gene assigned.
- N-Hydroxylated Phenacetin [extracellular] <=> N-Hydroxylated Phenacetin [periplasm]. N-Hydroxylated Phenacetin diffusion extracellular to periplasm, no gene assigned.
- O2 [periplasm] => O2 [cytoplasm]. O2 transport in via diffusion, periplasmatic, no gene assigned.
- O2 [extracellular] <=> O2 [periplasm]. O2 diffusion extracellular to periplasm, no gene assigned.
- O-Desmethylepigalantamine Glucuronide [extracellular] <=> O-Desmethylepigalantamine Glucuronide [periplasm]. O-Desmethylepigalantamine Glucuronide diffusion extracellular to periplasm, no gene assigned.
- O-Desmethylepigalantamine [extracellular] <=> O-Desmethylepigalantamine [periplasm]. O-Desmethylepigalantamine diffusion extracellular to periplasm, no gene assigned.
- O-Desmethylgalantamine Glucuronide [extracellular] <=> O-Desmethylgalantamine Glucuronide [periplasm]. O-Desmethylgalantamine Glucuronide diffusion extracellular to periplasm, no gene assigned.
- O-Desmethylgalantamine [extracellular] <=> O-Desmethylgalantamine [periplasm]. O-Desmethylgalantamine diffusion extracellular to periplasm, no gene assigned.
- Etravarine Monohydroxylated Glucuronide (M7) [extracellular] <=> Etravarine Monohydroxylated Glucuronide (M7) [periplasm]. Etravarine Monohydroxylated Glucuronide (M7) diffusion extracellular to periplasm, no gene assigned.
- Etravarine Monohydroxylated (M1, M2, M3) [extracellular] <=> Etravarine Monohydroxylated (M1, M2, M3) [periplasm]. Etravarine Monohydroxylated (M1, M2, M3) diffusion extracellular to periplasm, no gene assigned.
- Phenobarbital O-Glucuronide [extracellular] <=> Phenobarbital O-Glucuronide [periplasm]. Phenobarbital O-Glucuronide diffusion extracellular to periplasm, no gene assigned.
- P-Hydroxyphenobarbital [extracellular] <=> P-Hydroxyphenobarbital [periplasm]. P-Hydroxyphenobarbital diffusion extracellular to periplasm, no gene assigned.
- phenylacetate [extracellular] <=> phenylacetate [periplasm]. phenylacetate diffusion extracellular to periplasm, no gene assigned.
- H+ [periplasm] + phenylacetate [periplasm] <=> H+ [cytoplasm] + phenylacetate [cytoplasm]. phenylacetate transport in via proton symporter, periplasmatic, no gene assigned.
- Lead [extracellular] <=> Lead [periplasm]. Lead diffusion extracellular to periplasm, no gene assigned.
- ATP [cytoplasm] + H2O [cytoplasm] + Lead [cytoplasm] => ADP [cytoplasm] + H+ [cytoplasm] + Lead [periplasm] + phosphate [cytoplasm]. Lead (Pb+2) ABC transporter, periplasmatic, no gene assigned.
- Protoheme [extracellular] <=> Protoheme [periplasm]. Protoheme diffusion extracellular to periplasm, no gene assigned.
- ATP [cytoplasm] + H2O [cytoplasm] + Protoheme [periplasm] => ADP [cytoplasm] + H+ [cytoplasm] + Protoheme [cytoplasm] + phosphate [cytoplasm]. Heme transport via ABC system, periplasmatic, no gene assigned.
- L-phenylalanine [extracellular] <=> L-phenylalanine [periplasm]. L-phenylalanine diffusion extracellular to periplasm, no gene assigned.
- H+ [periplasm] + L-phenylalanine [periplasm] <=> H+ [cytoplasm] + L-phenylalanine [cytoplasm]. L-phenylalanine reversible transport via proton symport, periplasmatic, no gene assigned.
- 3-(3-Hydroxyphenyl)Propionate Glucuronide [extracellular] <=> 3-(3-Hydroxyphenyl)Propionate Glucuronide [periplasm]. 3-(3-Hydroxyphenyl)Propionate Glucuronide diffusion extracellular to periplasm, no gene assigned.
- p-hydroxyphenylpropionic acid [extracellular] <=> p-hydroxyphenylpropionic acid [periplasm]. p-hydroxyphenylpropionic acid diffusion extracellular to periplasm, no gene assigned.
- Phenacetin Glucuronide [extracellular] <=> Phenacetin Glucuronide [periplasm]. Phenacetin Glucuronide diffusion extracellular to periplasm, no gene assigned.
- Pimelate [extracellular] <=> Pimelate [periplasm]. Pimelate diffusion extracellular to periplasm, no gene assigned.
- Pimelate [periplasm] <=> Pimelate [cytoplasm]. pimelate transport via diffusion, reversible, periplasmatic, no gene assigned.
- ATP [cytoplasm] + H2O [cytoplasm] + phosphate [periplasm] => ADP [cytoplasm] + H+ [cytoplasm] + 2 phosphate [cytoplasm]. phosphate transport via ABC system, periplasmatic, no gene assigned.
- H+ [periplasm] + phosphate [periplasm] => H+ [cytoplasm] + phosphate [cytoplasm]. PIt6b irreversible, periplasmatic, no gene assigned.
- 3 Sodium [periplasm] + phosphate [periplasm] => 3 Sodium [cytoplasm] + phosphate [cytoplasm]. PIt7ir, periplasmatic, no gene assigned.
- phosphate [extracellular] <=> phosphate [periplasm]. hydrogenphosphate diffusion extracellular to periplasm, no gene assigned.
- H+ [cytoplasm] + Propionate [cytoplasm] <=> H+ [periplasm] + Propionate [periplasm]. Propionate transport via proton symport reversible, periplasmatic, no gene assigned.
- Propionate [extracellular] <=> Propionate [periplasm]. propionate diffusion extracellular to periplasm, no gene assigned.
- H+ [cytoplasm] + Diphosphate [cytoplasm] => H+ [periplasm] + Diphosphate [periplasm]. Diphosphate export via proton symport, periplasmatic, no gene assigned.
- Diphosphate [extracellular] <=> Diphosphate [periplasm]. Diphosphate diffusion extracellular to periplasm, no gene assigned.
- Probenecid Acyl Beta-D-Glucuronide [extracellular] <=> Probenecid Acyl Beta-D-Glucuronide [periplasm]. Probenecid Acyl Beta-D-Glucuronide diffusion extracellular to periplasm, no gene assigned.
- Probenecid [extracellular] <=> Probenecid [periplasm]. Probenecid diffusion extracellular to periplasm, no gene assigned.
- Prontosil Glucuronide [extracellular] <=> Prontosil Glucuronide [periplasm]. Prontosil Glucuronide diffusion extracellular to periplasm, no gene assigned.
- Prontosil [extracellular] <=> Prontosil [periplasm]. Prontosil diffusion extracellular to periplasm, no gene assigned.
- Propranolol Glucuronide [extracellular] <=> Propranolol Glucuronide [periplasm]. Propranolol Glucuronide diffusion extracellular to periplasm, no gene assigned.
- Propranolol [extracellular] <=> Propranolol [periplasm]. Propranolol diffusion extracellular to periplasm, no gene assigned.
- L-proline [extracellular] <=> L-proline [periplasm]. L-proline diffusion extracellular to periplasm, no gene assigned.
- Sodium [periplasm] + L-proline [periplasm] <=> Sodium [cytoplasm] + L-proline [cytoplasm]. proline transporter, periplasmatic, no gene assigned.
- Paroxetine Mii Glucuronide [extracellular] <=> Paroxetine Mii Glucuronide [periplasm]. Paroxetine Mii Glucuronide diffusion extracellular to periplasm, no gene assigned.
- Paroxetine Mii [extracellular] <=> Paroxetine Mii [periplasm]. Paroxetine Mii diffusion extracellular to periplasm, no gene assigned.
- Paroxetine Mi Glucuronide [extracellular] <=> Paroxetine Mi Glucuronide [periplasm]. Paroxetine Mi Glucuronide diffusion extracellular to periplasm, no gene assigned.
- Paroxetine Mi [extracellular] <=> Paroxetine Mi [periplasm]. Paroxetine Mi diffusion extracellular to periplasm, no gene assigned.
- Putrescine [extracellular] <=> Putrescine [periplasm]. Putrescine diffusion extracellular to periplasm, no gene assigned.
- ATP [cytoplasm] + H2O [cytoplasm] + Putrescine [periplasm] => ADP [cytoplasm] + H+ [cytoplasm] + phosphate [cytoplasm] + Putrescine [cytoplasm]. Putrescine-ABC transport, periplasmatic (EC 3.6.3.31), no gene assigned.
- pitavastatin-glucuronide [extracellular] <=> pitavastatin-glucuronide [periplasm]. pitavastatin-glucuronide diffusion extracellular to periplasm, no gene assigned.
- pitavastatin [extracellular] <=> pitavastatin [periplasm]. pitavastatin diffusion extracellular to periplasm, no gene assigned.
- pravastatin glucuronide [extracellular] <=> pravastatin glucuronide [periplasm]. pravastatin glucuronide diffusion extracellular to periplasm, no gene assigned.
- pravastatin [extracellular] <=> pravastatin [periplasm]. pravastatin diffusion extracellular to periplasm, no gene assigned.
- Pyruvate [extracellular] <=> Pyruvate [periplasm]. pyruvate diffusion extracellular to periplasm, no gene assigned.
- H+ [periplasm] + Pyruvate [periplasm] <=> H+ [cytoplasm] + Pyruvate [cytoplasm]. Transport of Pyruvate Reversible via Proton Symport, periplasmatic, no gene assigned.
- Lactam N-Glucuronide Of R406 [extracellular] <=> Lactam N-Glucuronide Of R406 [periplasm]. Lactam N-Glucuronide Of R406 diffusion extracellular to periplasm, no gene assigned.
- R406 [extracellular] <=> R406 [periplasm]. R406 diffusion extracellular to periplasm, no gene assigned.
- Glucuronide R529 [extracellular] <=> Glucuronide R529 [periplasm]. Glucuronide R529 diffusion extracellular to periplasm, no gene assigned.
- R529 [extracellular] <=> R529 [periplasm]. R529 diffusion extracellular to periplasm, no gene assigned.
- R788 (Fostamatinib) [extracellular] <=> R788 (Fostamatinib) [periplasm]. R788 (Fostamatinib) diffusion extracellular to periplasm, no gene assigned.
- Raffinose [extracellular] <=> Raffinose [periplasm]. Raffinose diffusion extracellular to periplasm, no gene assigned.
- ATP [cytoplasm] + H2O [cytoplasm] + Raffinose [periplasm] => ADP [cytoplasm] + H+ [cytoplasm] + phosphate [cytoplasm] + Raffinose [cytoplasm]. raffinose transport via ABC system (import), periplasmatic, no gene assigned.
- regorafenib-N-β-glucuronide [extracellular] <=> regorafenib-N-β-glucuronide [periplasm]. regorafenib-N-β-glucuronide diffusion extracellular to periplasm, no gene assigned.
- Regorafenib [extracellular] <=> Regorafenib [periplasm]. Regorafenib diffusion extracellular to periplasm, no gene assigned.
- Repaglinide Acyl-Beta-D-Glucuronide [extracellular] <=> Repaglinide Acyl-Beta-D-Glucuronide [periplasm]. Repaglinide Acyl-Beta-D-Glucuronide diffusion extracellular to periplasm, no gene assigned.
- Repaglinide [extracellular] <=> Repaglinide [periplasm]. Repaglinide diffusion extracellular to periplasm, no gene assigned.
- L-Rhamnose [extracellular] <=> L-Rhamnose [periplasm]. L-Rhamnose diffusion extracellular to periplasm, no gene assigned.
- H+ [periplasm] + L-Rhamnose [periplasm] <=> H+ [cytoplasm] + L-Rhamnose [cytoplasm]. L-rhamnose transport via proton symport, periplasmatic, no gene assigned.
- SKF 104557 Carbamyl Glucuronide [extracellular] <=> SKF 104557 Carbamyl Glucuronide [periplasm]. SKF 104557 Carbamyl Glucuronide diffusion extracellular to periplasm, no gene assigned.
- SKF 104557 (N-Despropyl Ropinirole) [extracellular] <=> SKF 104557 (N-Despropyl Ropinirole) [periplasm]. SKF 104557  (N-Despropyl Ropinirole) diffusion extracellular to periplasm, no gene assigned.
- SKF 96990 Glucuronide [extracellular] <=> SKF 96990 Glucuronide [periplasm]. SKF 96990 Glucuronide diffusion extracellular to periplasm, no gene assigned.
- SKF 96990 [extracellular] <=> SKF 96990 [periplasm]. SKF 96990 diffusion extracellular to periplasm, no gene assigned.
- SKF 89124 Glucuronide [extracellular] <=> SKF 89124 Glucuronide [periplasm]. SKF 89124 Glucuronide diffusion extracellular to periplasm, no gene assigned.
- Hydroxy Ropinirole [extracellular] <=> Hydroxy Ropinirole [periplasm]. Hydroxy Ropinirole diffusion extracellular to periplasm, no gene assigned.
- rosuvastatin-glucuronide [extracellular] <=> rosuvastatin-glucuronide [periplasm]. rosuvastatin-glucuronide diffusion extracellular to periplasm, no gene assigned.
- rosuvastatin [extracellular] <=> rosuvastatin [periplasm]. rosuvastatin diffusion extracellular to periplasm, no gene assigned.
- Salicin [extracellular] <=> Salicin [periplasm]. Salicin diffusion extracellular to periplasm, no gene assigned.
- Phosphoenolpyruvate [cytoplasm] + Salicin [periplasm] => Pyruvate [cytoplasm] + Salicin 6-phosphate [cytoplasm]. salicin transport via PEP:Pyr PTS, periplasmatic, no gene assigned.
- Sb-611855 (Intermediate Of M3) [extracellular] <=> Sb-611855 (Intermediate Of M3) [periplasm]. Sb-611855 (Intermediate Of M3) diffusion extracellular to periplasm, no gene assigned.
- Sb_Y (Intermediate Of M4) [extracellular] <=> Sb_Y (Intermediate Of M4) [periplasm]. Sb_Y (Intermediate Of M4) diffusion extracellular to periplasm, no gene assigned.
- SCH 488128 [extracellular] <=> SCH 488128 [periplasm]. SCH 488128 diffusion extracellular to periplasm, no gene assigned.
- SCH 57871 Glucuronide [extracellular] <=> SCH 57871 Glucuronide [periplasm]. SCH 57871 Glucuronide diffusion extracellular to periplasm, no gene assigned.
- SCH 57871 [extracellular] <=> SCH 57871 [periplasm]. SCH 57871 diffusion extracellular to periplasm, no gene assigned.
- L-serine [extracellular] <=> L-serine [periplasm]. L-serine diffusion extracellular to periplasm, no gene assigned.
- H+ [periplasm] + L-serine [periplasm] <=> H+ [cytoplasm] + L-serine [cytoplasm]. L-serine reversible transport via proton symport, periplasmatic, no gene assigned.
- Nw 1689 Acyl Glucuronide [extracellular] <=> Nw 1689 Acyl Glucuronide [periplasm]. Nw 1689 Acyl Glucuronide diffusion extracellular to periplasm, no gene assigned.
- Nw 1689 (N-Dealkylated Safinamide) [extracellular] <=> Nw 1689 (N-Dealkylated Safinamide) [periplasm]. Nw 1689 (N-Dealkylated Safinamide) diffusion extracellular to periplasm, no gene assigned.
- Sulfathiazole Glucuronide [extracellular] <=> Sulfathiazole Glucuronide [periplasm]. Sulfathiazole Glucuronide diffusion extracellular to periplasm, no gene assigned.
- Sulfathiazole [extracellular] <=> Sulfathiazole [periplasm]. Sulfathiazole diffusion extracellular to periplasm, no gene assigned.
- simvastatin-acyl-glucuronide [extracellular] <=> simvastatin-acyl-glucuronide [periplasm]. simvastatin-acyl-glucuronide diffusion extracellular to periplasm, no gene assigned.
- 2-Sulfamoylacetylphenol Glucuronide [extracellular] <=> 2-Sulfamoylacetylphenol Glucuronide [periplasm]. 2-Sulfamoylacetylphenol Glucuronide diffusion extracellular to periplasm, no gene assigned.
- 2-Sulfamoylacetylphenol [extracellular] <=> 2-Sulfamoylacetylphenol [periplasm]. 2-Sulfamoylacetylphenol diffusion extracellular to periplasm, no gene assigned.
- simvastatin dihydroxy acid form [extracellular] <=> simvastatin dihydroxy acid form [periplasm]. simvastatin dihydroxy acid form diffusion extracellular to periplasm, no gene assigned.
- SN38 glucuronide [extracellular] <=> SN38 glucuronide [periplasm]. SN38 glucuronide diffusion extracellular to periplasm, no gene assigned.
- SN-38 [extracellular] <=> SN-38 [periplasm]. SN-38 diffusion extracellular to periplasm, no gene assigned.
- sulfate [extracellular] <=> sulfate [periplasm]. sulfate diffusion extracellular to periplasm, no gene assigned.
- H+ [periplasm] + sulfate [periplasm] <=> H+ [cytoplasm] + sulfate [cytoplasm]. sulfate transport in via proton symport, periplasmatic, no gene assigned.
- Spermidine [extracellular] <=> Spermidine [periplasm]. Spermidine diffusion extracellular to periplasm, no gene assigned.
- ATP [cytoplasm] + H2O [cytoplasm] + Spermidine [periplasm] => ADP [cytoplasm] + H+ [cytoplasm] + phosphate [cytoplasm] + Spermidine [cytoplasm]. spermidine transport via ABC system, periplasmatic (EC 3.6.3.31), no gene assigned.
- Sulfinpyrazone Glucuronide [extracellular] <=> Sulfinpyrazone Glucuronide [periplasm]. Sulfinpyrazone Glucuronide diffusion extracellular to periplasm, no gene assigned.
- Sulfinpyrazone Sulfone Glucuronide [extracellular] <=> Sulfinpyrazone Sulfone Glucuronide [periplasm]. Sulfinpyrazone Sulfone Glucuronide diffusion extracellular to periplasm, no gene assigned.
- Sulfinpyrazone Sulfone [extracellular] <=> Sulfinpyrazone Sulfone [periplasm]. Sulfinpyrazone Sulfone diffusion extracellular to periplasm, no gene assigned.
- Sulfinpyrazone [extracellular] <=> Sulfinpyrazone [periplasm]. Sulfinpyrazone diffusion extracellular to periplasm, no gene assigned.
- Sorivudine [extracellular] <=> Sorivudine [periplasm]. Sorivudine diffusion extracellular to periplasm, no gene assigned.
- H+ [periplasm] + Sorivudine [periplasm] => H+ [cytoplasm] + Sorivudine [cytoplasm]. Sorivudine transport in via proton symport, periplasmatic, no gene assigned.
- Sitagliptin M3 (Ether Glucuronide Conjugate Of A Hydroxylated Derivative) [extracellular] <=> Sitagliptin M3 (Ether Glucuronide Conjugate Of A Hydroxylated Derivative) [periplasm]. Sitagliptin M3 (Ether Glucuronide Conjugate Of A Hydroxylated Derivative) diffusion extracellular to periplasm, no gene assigned.
- Sitagliptin M4 (N-Carbomyl Glucuronide Conjugate) [extracellular] <=> Sitagliptin M4 (N-Carbomyl Glucuronide Conjugate) [periplasm]. Sitagliptin M4 (N-Carbomyl Glucuronide Conjugate) diffusion extracellular to periplasm, no gene assigned.
- Sitagliptin [extracellular] <=> Sitagliptin [periplasm]. Sitagliptin diffusion extracellular to periplasm, no gene assigned.
- starch, structure 1 (1,6-{7[1,4-Glc], 4[1,4-Glc]}) [extracellular] <=> starch, structure 1 (1,6-{7[1,4-Glc], 4[1,4-Glc]}) [periplasm]. starch, structure 1 (1,6-{7[1,4-Glc], 4[1,4-Glc]}) diffusion extracellular to periplasm, no gene assigned.
- starch, structure 2 (1,6-{2[1,4-Glc], [1,4-Glc]}) [extracellular] <=> starch, structure 2 (1,6-{2[1,4-Glc], [1,4-Glc]}) [periplasm]. starch, structure 2 (1,6-{2[1,4-Glc], [1,4-Glc]}) diffusion extracellular to periplasm, no gene assigned.
- Stachyose [extracellular] <=> Stachyose [periplasm]. Stachyose diffusion extracellular to periplasm, no gene assigned.
- ATP [cytoplasm] + H2O [cytoplasm] + Stachyose [periplasm] => ADP [cytoplasm] + H+ [cytoplasm] + phosphate [cytoplasm] + Stachyose [cytoplasm]. stachyose transport via ABC system (import), periplasmatic, no gene assigned.
- Succinate [extracellular] <=> Succinate [periplasm]. Succinate diffusion extracellular to periplasm, no gene assigned.
- H+ [periplasm] + Succinate [periplasm] <=> H+ [cytoplasm] + Succinate [cytoplasm]. succinate transport via proton symport, periplasmatic, no gene assigned.
- Sucrose [extracellular] <=> Sucrose [periplasm]. Sucrose diffusion extracellular to periplasm, no gene assigned.
- H+ [periplasm] + Sucrose [periplasm] => H+ [cytoplasm] + Sucrose [cytoplasm]. sucrose transport in via proton symport, periplasmatic, no gene assigned.
- S-4-Hydroxywarfarin Glucuronate [extracellular] <=> S-4-Hydroxywarfarin Glucuronate [periplasm]. S-4-Hydroxywarfarin Glucuronate diffusion extracellular to periplasm, no gene assigned.
- S-4-Hydroxywarfarin [extracellular] <=> S-4-Hydroxywarfarin [periplasm]. S-4-Hydroxywarfarin diffusion extracellular to periplasm, no gene assigned.
- S-6-Hydroxywarfarin Glucuronate [extracellular] <=> S-6-Hydroxywarfarin Glucuronate [periplasm]. S-6-Hydroxywarfarin Glucuronate diffusion extracellular to periplasm, no gene assigned.
- S-6-Hydroxywarfarin [extracellular] <=> S-6-Hydroxywarfarin [periplasm]. S-6-Hydroxywarfarin diffusion extracellular to periplasm, no gene assigned.
- N-(2-Methyl-3-Chlorophenyl)-Anthranilic Acid [extracellular] <=> N-(2-Methyl-3-Chlorophenyl)-Anthranilic Acid [periplasm]. N-(2-Methyl-3-Chlorophenyl)-Anthranilic Acid diffusion extracellular to periplasm, no gene assigned.
- Taurine [extracellular] <=> Taurine [periplasm]. Taurine diffusion extracellular to periplasm, no gene assigned.
- ATP [cytoplasm] + H2O [cytoplasm] + Taurine [periplasm] => ADP [cytoplasm] + H+ [cytoplasm] + phosphate [cytoplasm] + Taurine [cytoplasm]. taurine transport via ABC system, periplasmatic (EC 3.6.3.36), no gene assigned.
- taurocholate [extracellular] <=> taurocholate [periplasm]. Taurocholate diffusion extracellular to periplasm, no gene assigned.
- taurochenodeoxycholate [extracellular] <=> taurochenodeoxycholate [periplasm]. taurochenodeoxycholate diffusion extracellular to periplasm, no gene assigned.
- Taurodeoxycholic acid [extracellular] <=> Taurodeoxycholic acid [periplasm]. Taurodeoxycholic acid diffusion extracellular to periplasm, no gene assigned.
- Troglitazone Glucuronide [extracellular] <=> Troglitazone Glucuronide [periplasm]. Troglitazone Glucuronide diffusion extracellular to periplasm, no gene assigned.
- Troglitazone [extracellular] <=> Troglitazone [periplasm]. Troglitazone diffusion extracellular to periplasm, no gene assigned.
- thiomethyl-sulphoxide-conjugate-acetaminophen [extracellular] <=> thiomethyl-sulphoxide-conjugate-acetaminophen [periplasm]. thiomethyl-sulphoxide-conjugate-acetaminophen diffusion extracellular to periplasm, no gene assigned.
- Thymidine [extracellular] <=> Thymidine [periplasm]. Thymidine diffusion extracellular to periplasm, no gene assigned.
- H+ [periplasm] + Thymidine [periplasm] <=> H+ [cytoplasm] + Thymidine [cytoplasm]. Thymidine Transport in via Proton Symport Reversible, periplasmatic, no gene assigned.
- Tolfenamic Acid 1A [extracellular] <=> Tolfenamic Acid 1A [periplasm]. Tolfenamic Acid 1A diffusion extracellular to periplasm, no gene assigned.
- Tolfenamic Acid 1B [extracellular] <=> Tolfenamic Acid 1B [periplasm]. Tolfenamic Acid 1B diffusion extracellular to periplasm, no gene assigned.
- Tolfenamic Acid 1X [extracellular] <=> Tolfenamic Acid 1X [periplasm]. Tolfenamic Acid 1X diffusion extracellular to periplasm, no gene assigned.
- Tolfenamic Acid 2A [extracellular] <=> Tolfenamic Acid 2A [periplasm]. Tolfenamic Acid 2A diffusion extracellular to periplasm, no gene assigned.
- Tolfenamic Acid 2 [extracellular] <=> Tolfenamic Acid 2 [periplasm]. Tolfenamic Acid 2 diffusion extracellular to periplasm, no gene assigned.
- Tolfenamic Acid 3 [extracellular] <=> Tolfenamic Acid 3 [periplasm]. Tolfenamic Acid 3 diffusion extracellular to periplasm, no gene assigned.
- Tolfenamic Acid 4 [extracellular] <=> Tolfenamic Acid 4 [periplasm]. Tolfenamic Acid 4 diffusion extracellular to periplasm, no gene assigned.
- N-(2-Hydroxymethyl-3-Chlorophenyl)-Anthranilic Acid [extracellular] <=> N-(2-Hydroxymethyl-3-Chlorophenyl)-Anthranilic Acid [periplasm]. N-(2-Hydroxymethyl-3-Chlorophenyl)-Anthranilic Acid  diffusion extracellular to periplasm, no gene assigned.
- N-(2-Hydroxymethyl-3-Chloro-4-Hydroxyphenyl)-Anthranilic Acid [extracellular] <=> N-(2-Hydroxymethyl-3-Chloro-4-Hydroxyphenyl)-Anthranilic Acid [periplasm]. N-(2-Hydroxymethyl-3-Chloro-4-Hydroxyphenyl)-Anthranilic Acid  diffusion extracellular to periplasm, no gene assigned.
- N-(2-Formyl-3-Chlorophenyl) Anthranilic Acid [extracellular] <=> N-(2-Formyl-3-Chlorophenyl) Anthranilic Acid [periplasm]. N-(2-Formyl-3-Chlorophenyl) Anthranilic Acid  diffusion extracellular to periplasm, no gene assigned.
- Tolfenamic Acid M4A [extracellular] <=> Tolfenamic Acid M4A [periplasm]. Tolfenamic Acid M4A diffusion extracellular to periplasm, no gene assigned.
- N-(2-Methyl-3- Chloro-4-Hydroxyphenyl)-Anthranilic Acid [extracellular] <=> N-(2-Methyl-3- Chloro-4-Hydroxyphenyl)-Anthranilic Acid [periplasm]. N-(2-Methyl-3- Chloro-4-Hydroxyphenyl)-Anthranilic Acid  diffusion extracellular to periplasm, no gene assigned.
- Tolfenamic Acid M5A [extracellular] <=> Tolfenamic Acid M5A [periplasm]. Tolfenamic Acid M5A diffusion extracellular to periplasm, no gene assigned.
- Tolfenamic Acid M5B [extracellular] <=> Tolfenamic Acid M5B [periplasm]. Tolfenamic Acid M5B diffusion extracellular to periplasm, no gene assigned.
- N-(2-Methyl-3-Chloro-5-Hydroxyphenyl)-Anthranilic Acid [extracellular] <=> N-(2-Methyl-3-Chloro-5-Hydroxyphenyl)-Anthranilic Acid [periplasm]. N-(2-Methyl-3-Chloro-5-Hydroxyphenyl)-Anthranilic Acid  diffusion extracellular to periplasm, no gene assigned.
- N-(2-Carboxy-3-Chlorophenyl)-Anthranilic Acid [extracellular] <=> N-(2-Carboxy-3-Chlorophenyl)-Anthranilic Acid [periplasm]. N-(2-Carboxy-3-Chlorophenyl)-Anthranilic Acid  diffusion extracellular to periplasm, no gene assigned.
- N-(2-Methyl-3-Chloro-4-Metoxyphenyl)-Anthranilic Acid [extracellular] <=> N-(2-Methyl-3-Chloro-4-Metoxyphenyl)-Anthranilic Acid [periplasm]. N-(2-Methyl-3-Chloro-4-Metoxyphenyl)-Anthranilic Acid  diffusion extracellular to periplasm, no gene assigned.
- Tolfenamic Acid [extracellular] <=> Tolfenamic Acid [periplasm]. Tolfenamic Acid diffusion extracellular to periplasm, no gene assigned.
- Telmisartan Glucuronide [extracellular] <=> Telmisartan Glucuronide [periplasm]. Telmisartan Glucuronide diffusion extracellular to periplasm, no gene assigned.
- Telmisartan [extracellular] <=> Telmisartan [periplasm]. Telmisartan diffusion extracellular to periplasm, no gene assigned.
- thiomethyl-conjugate-acetaminophen [extracellular] <=> thiomethyl-conjugate-acetaminophen [periplasm]. thiomethyl-conjugate-acetaminophen diffusion extracellular to periplasm, no gene assigned.
- Tolcapone N-Acetyl Amino Glucuronide [extracellular] <=> Tolcapone N-Acetyl Amino Glucuronide [periplasm]. Tolcapone N-Acetyl Amino Glucuronide diffusion extracellular to periplasm, no gene assigned.
- Tolcapone N-Acetyl Amino Metabolite [extracellular] <=> Tolcapone N-Acetyl Amino Metabolite [periplasm]. Tolcapone N-Acetyl Amino Metabolite diffusion extracellular to periplasm, no gene assigned.
- Tolcapone Amine Glucuronide [extracellular] <=> Tolcapone Amine Glucuronide [periplasm]. Tolcapone Amine Glucuronide diffusion extracellular to periplasm, no gene assigned.
- Tolcapone Amine Derivative [extracellular] <=> Tolcapone Amine Derivative [periplasm]. Tolcapone Amine Derivative diffusion extracellular to periplasm, no gene assigned.
- Tolcapone 3-Beta-D-Glucuronide [extracellular] <=> Tolcapone 3-Beta-D-Glucuronide [periplasm]. Tolcapone 3-Beta-D-Glucuronide diffusion extracellular to periplasm, no gene assigned.
- Tolcapone [extracellular] <=> Tolcapone [periplasm]. Tolcapone diffusion extracellular to periplasm, no gene assigned.
- Tempol Hydroxylamine [extracellular] <=> Tempol Hydroxylamine [periplasm]. Tempol Hydroxylamine diffusion extracellular to periplasm, no gene assigned.
- Tempol 1-O-Glucuronide And 4-O-Glucoside [extracellular] <=> Tempol 1-O-Glucuronide And 4-O-Glucoside [periplasm]. Tempol 1-O-Glucuronide And 4-O-Glucoside diffusion extracellular to periplasm, no gene assigned.
- Tempol 4-O-Glucuronide [extracellular] <=> Tempol 4-O-Glucuronide [periplasm]. Tempol 4-O-Glucuronide diffusion extracellular to periplasm, no gene assigned.
- Tempol 4-O-Glucoside [extracellular] <=> Tempol 4-O-Glucoside [periplasm]. Tempol 4-O-Glucoside diffusion extracellular to periplasm, no gene assigned.
- Trehalose [extracellular] <=> Trehalose [periplasm]. Trehalose diffusion extracellular to periplasm, no gene assigned.
- ATP [cytoplasm] + H2O [cytoplasm] + Trehalose [periplasm] => ADP [cytoplasm] + H+ [cytoplasm] + phosphate [cytoplasm] + Trehalose [cytoplasm]. trehalose  transport via ABC system, periplasmatic, no gene assigned.
- thiomethyl-sulphoxide-acetaminophen-glucuronide [extracellular] <=> thiomethyl-sulphoxide-acetaminophen-glucuronide [periplasm]. thiomethyl-sulphoxide-acetaminophen-glucuronide diffusion extracellular to periplasm, no gene assigned.
- thiosulfate(2-) [extracellular] <=> thiosulfate(2-) [periplasm]. thiosulfate(2-) diffusion extracellular to periplasm, no gene assigned.
- ATP [cytoplasm] + H2O [cytoplasm] + thiosulfate(2-) [periplasm] => ADP [cytoplasm] + H+ [cytoplasm] + phosphate [cytoplasm] + thiosulfate(2-) [cytoplasm]. thiosulfate transport via ABC system, periplasmatic (EC 3.6.3.25), no gene assigned.
- Uridine [extracellular] <=> Uridine [periplasm]. Uridine diffusion extracellular to periplasm, no gene assigned.
- H+ [periplasm] + Uridine [periplasm] <=> H+ [cytoplasm] + Uridine [cytoplasm]. Uridine Transport in via Proton Symport Reversible, periplasmatic, no gene assigned.
- L-valine [extracellular] <=> L-valine [periplasm]. L-valine diffusion extracellular to periplasm, no gene assigned.
- H+ [periplasm] + L-valine [periplasm] <=> H+ [cytoplasm] + L-valine [cytoplasm]. L-valine reversible transport via proton symport, periplasmatic, no gene assigned.
- Xanthine [extracellular] <=> Xanthine [periplasm]. Xanthine diffusion extracellular to periplasm, no gene assigned.
- H+ [periplasm] + Xanthine [periplasm] => H+ [cytoplasm] + Xanthine [cytoplasm]. xanthine transport in via proton symport, periplasmatic, no gene assigned.
- aldehydo-D-xylose [extracellular] <=> aldehydo-D-xylose [periplasm]. aldehydo-D-xylose diffusion extracellular to periplasm, no gene assigned.
- ATP [cytoplasm] + H2O [cytoplasm] + aldehydo-D-xylose [periplasm] => ADP [cytoplasm] + H+ [cytoplasm] + phosphate [cytoplasm] + aldehydo-D-xylose [cytoplasm]. D-xylose transport via ABC system, periplasmatic, no gene assigned.
- aldehydo-D-xylose [periplasm] <=> aldehydo-D-xylose [cytoplasm]. D-Xylose Reversible Transport, periplasmatic, no gene assigned.
- Zinc [extracellular] <=> Zinc [periplasm]. Zinc diffusion extracellular to periplasm, no gene assigned.
- ATP [cytoplasm] + H2O [cytoplasm] + Zinc [periplasm] => ADP [cytoplasm] + H+ [cytoplasm] + phosphate [cytoplasm] + Zinc [cytoplasm]. zinc transport via ABC system, periplasmatic (EC 3.6.3.5), no gene assigned.